Pathway: Metabolic pathways - Pedobacter heparinus (part 3 of 7)
KEGG pathway phe01100
Organism: Pedobacter heparinus (Prokaryotes > Bacteria > Bacteroidota > Pedobacter)
Genes are placed on KEGG's reference pathway by orthology. The organism may not use every step.

Proline biosynthesis, glutamate => proline (module M00015, complete in this genome)
Step 4: (S)-1-Pyrroline-5-carboxylate <=> L-Proline. L-Proline + NADP+ <=> (S)-1-Pyrroline-5-carboxylate + NADPH + H+ (R01251, EC 1.5.1.2). Catalysed by pyrroline-5-carboxylate reductase: Phep_4204.

Phosphatidylethanolamine (PE) biosynthesis, PA => PS => PE (module M00093, complete in this genome)
Step 1: Phosphatidate <=> CDP-diacylglycerol. CTP + Phosphatidate <=> Diphosphate + CDP-diacylglycerol (R01799, EC 2.7.7.41). Catalysed by phosphatidate cytidylyltransferase: Phep_0020.
Step 2: CDP-diacylglycerol <=> Phosphatidylserine. CDP-diacylglycerol + L-Serine <=> CMP + Phosphatidylserine (R01800, EC 2.7.8.8). Catalysed by CDP-diacylglycerol---serine O-phosphatidyltransferase: Phep_3071.
Step 3: Phosphatidylserine <=> Phosphatidylethanolamine. Phosphatidylserine <=> Phosphatidylethanolamine + CO2 (R02055, EC 4.1.1.65). Catalysed by phosphatidylserine decarboxylase: Phep_0043.

Glycogen biosynthesis, glucose-1P => glycogen/starch (module M00854, complete in this genome)
Step 1: D-Glucose 1-phosphate <=> UDP-glucose. Reaction R00289. No gene is listed for this step.
Step 2: UDP-glucose <=> Amylose. Reaction R00292. No gene is listed for this step.
Step 3: From the substrate of step 1: D-Glucose 1-phosphate <=> ADP-glucose. ATP + D-Glucose 1-phosphate <=> Diphosphate + ADP-glucose (R00948, EC 2.7.7.27). Catalysed by glucose-1-phosphate adenylyltransferase: Phep_3085.
Step 4: ADP-glucose <=> Amylose. ADP-glucose + Amylose <=> ADP + Amylose (R02421, EC 2.4.1.21). Catalysed by starch synthase: Phep_0133, Phep_3086.
Step 5: Amylose <=> Starch (R02110, EC 2.4.1.18). Catalysed by 1,4-alpha-glucan branching enzyme: Phep_3308.

Cysteine biosynthesis, serine => cysteine (module M00021, complete in this genome)
Step 1: L-Serine <=> O-Acetyl-L-serine. L-Serine + Acetyl-CoA <=> O-Acetyl-L-serine + CoA (R00586, EC 2.3.1.30). Catalysed by serine O-acetyltransferase: Phep_2363.
Step 2: O-Acetyl-L-serine + Hydrogen sulfide <=> L-Cysteine. O-Acetyl-L-serine + Hydrogen sulfide <=> L-Cysteine + Acetate (R00897, EC 2.5.1.47). Catalysed by cysteine synthase: Phep_1609.

Proline degradation, proline => glutamate (module M00970, complete in this genome)
Step 1: L-Proline <=> (S)-1-Pyrroline-5-carboxylate. L-Proline + Quinone <=> (S)-1-Pyrroline-5-carboxylate + Hydroquinone (R01253, EC 1.5.5.2). Catalysed by proline dehydrogenase: Phep_1516.
Step 2: (S)-1-Pyrroline-5-carboxylate <=> L-Glutamate 5-semialdehyde. L-Glutamate 5-semialdehyde <=> (S)-1-Pyrroline-5-carboxylate + H2O (R03314). Non-enzymatic.
Step 3: L-Glutamate 5-semialdehyde <=> L-Glutamate. L-Glutamate 5-semialdehyde + NADP+ + H2O <=> L-Glutamate + NADPH + H+ (R13148, EC 1.2.1.88). Catalysed by 1-pyrroline-5-carboxylate dehydrogenase: Phep_0644.

Tetrahydrofolate biosynthesis, GTP => THF (module M00126, partly present)
Step 1: GTP <=> Formamidopyrimidine nucleoside triphosphate. GTP + H2O <=> Formamidopyrimidine nucleoside triphosphate (R00428, EC 3.5.4.16). Catalysed by GTP cyclohydrolase IA: Phep_4149.
Step 2: Formamidopyrimidine nucleoside triphosphate <=> 2,5-Diaminopyrimidine nucleoside triphosphate. Formamidopyrimidine nucleoside triphosphate + H2O <=> 2,5-Diaminopyrimidine nucleoside triphosphate + Formate (R05046, EC 3.5.4.16). Catalysed by GTP cyclohydrolase IA: Phep_4149.
Step 3: 2,5-Diaminopyrimidine nucleoside triphosphate <=> 2,5-Diamino-6-(5'-triphosphoryl-3',4'-trihydroxy-2'-oxopentyl)-amino-4-oxopyrimidine (R05048, EC 3.5.4.16). Catalysed by GTP cyclohydrolase IA: Phep_4149.
Step 4: 2,5-Diamino-6-(5'-triphosphoryl-3',4'-trihydroxy-2'-oxopentyl)-amino-4-oxopyrimidine <=> 7,8-Dihydroneopterin 3'-triphosphate. 7,8-Dihydroneopterin 3'-triphosphate + H2O <=> 2,5-Diamino-6-(5'-triphosphoryl-3',4'-trihydroxy-2'-oxopentyl)-amino-4-oxopyrimidine (R04639, EC 3.5.4.16). Catalysed by GTP cyclohydrolase IA: Phep_4149.
Step 5: 7,8-Dihydroneopterin 3'-triphosphate <=> Dihydroneopterin phosphate. Reaction R04638. No gene is listed for this step.
Step 6: Dihydroneopterin phosphate <=> 7,8-Dihydroneopterin. Reaction R04621. No gene is listed for this step.
Step 7: 7,8-Dihydroneopterin <=> 6-(Hydroxymethyl)-7,8-dihydropterin. 7,8-Dihydroneopterin <=> Glycolaldehyde + 6-(Hydroxymethyl)-7,8-dihydropterin (R03504, EC 4.1.2.25). Catalysed by 7,8-dihydroneopterin aldolase/epimerase/oxygenase: Phep_2328.
Step 8: 6-(Hydroxymethyl)-7,8-dihydropterin <=> 6-Hydroxymethyl-7,8-dihydropterin diphosphate. ATP + 6-(Hydroxymethyl)-7,8-dihydropterin <=> AMP + 6-Hydroxymethyl-7,8-dihydropterin diphosphate (R03503, EC 2.7.6.3). Catalysed by 2-amino-4-hydroxy-6-hydroxymethyldihydropteridine diphosphokinase: Phep_3073.
Step 9: From the product of step 7: 6-(Hydroxymethyl)-7,8-dihydropterin <=> Dihydropteroate. 6-(Hydroxymethyl)-7,8-dihydropterin + 4-Aminobenzoate <=> Dihydropteroate + H2O (R03066, EC 2.5.1.15). Catalysed by dihydropteroate synthase: Phep_3663.
Step 10: From the product of step 8: 6-Hydroxymethyl-7,8-dihydropterin diphosphate <=> Dihydropteroate. 6-Hydroxymethyl-7,8-dihydropterin diphosphate + 4-Aminobenzoate <=> Diphosphate + Dihydropteroate (R03067, EC 2.5.1.15). Catalysed by dihydropteroate synthase: Phep_3663.
Step 11: Dihydropteroate <=> Dihydrofolate. ATP + Dihydropteroate + L-Glutamate <=> ADP + Orthophosphate + Dihydrofolate (R02237, EC 6.3.2.12, 6.3.2.17). Catalysed by dihydrofolate synthase / folylpolyglutamate synthase: Phep_1166.
Step 12: Dihydrofolate <=> Tetrahydrofolate. Tetrahydrofolate + NAD+ <=> Dihydrofolate + NADH + H+ (R00936, EC 1.5.1.3). Catalysed by dihydrofolate reductase: Phep_1421. Alternatively: Tetrahydrofolate + NADP+ <=> Dihydrofolate + NADPH + H+ (R00939, EC 1.5.1.3). Catalysed by dihydrofolate reductase: Phep_1421.

De novo purine biosynthesis, PRPP + glutamine => IMP (module M00048, partly present)
Step 1: 5-Phospho-alpha-D-ribose 1-diphosphate + L-Glutamine <=> 5-Phosphoribosylamine. Reaction R01072. No gene is listed for this step.
Step 2: 5-Phosphoribosylamine <=> 5'-Phosphoribosylglycinamide. ATP + 5-Phosphoribosylamine + Glycine <=> ADP + Orthophosphate + 5'-Phosphoribosylglycinamide (R04144, EC 6.3.4.13). Catalysed by phosphoribosylamine---glycine ligase: Phep_0267.
Step 3: 5'-Phosphoribosylglycinamide <=> 5'-Phosphoribosyl-N-formylglycinamide. 10-Formyltetrahydrofolate + 5'-Phosphoribosylglycinamide <=> Tetrahydrofolate + 5'-Phosphoribosyl-N-formylglycinamide (R04325, EC 2.1.2.2). Catalysed by phosphoribosylglycinamide formyltransferase 1: Phep_0810.
Step 4: 5'-Phosphoribosyl-N-formylglycinamide <=> 2-(Formamido)-N1-(5'-phosphoribosyl)acetamidine. ATP + 5'-Phosphoribosyl-N-formylglycinamide + L-Glutamine + H2O <=> ADP + Orthophosphate + 2-(Formamido)-N1-(5'-phosphoribosyl)acetamidine + L-Glutamate (R04463, EC 6.3.5.3). Catalysed by phosphoribosylformylglycinamidine synthase: Phep_2973.
Step 5: 2-(Formamido)-N1-(5'-phosphoribosyl)acetamidine <=> Aminoimidazole ribotide. ATP + 2-(Formamido)-N1-(5'-phosphoribosyl)acetamidine <=> ADP + Orthophosphate + Aminoimidazole ribotide (R04208, EC 6.3.3.1). Catalysed by phosphoribosylformylglycinamidine cyclo-ligase: Phep_2978.
Step 6: Aminoimidazole ribotide <=> 5-Carboxyamino-1-(5-phospho-D-ribosyl)imidazole. ATP + Aminoimidazole ribotide + HCO3- <=> ADP + Orthophosphate + 5-Carboxyamino-1-(5-phospho-D-ribosyl)imidazole (R07404, EC 6.3.4.18). Catalysed by 5-(carboxyamino)imidazole ribonucleotide synthase: Phep_1898.
Step 7: 5-Carboxyamino-1-(5-phospho-D-ribosyl)imidazole <=> 1-(5-Phospho-D-ribosyl)-5-amino-4-imidazolecarboxylate (R07405, EC 5.4.99.18). Catalysed by 5-(carboxyamino)imidazole ribonucleotide mutase: Phep_1897.
Step 8: 1-(5-Phospho-D-ribosyl)-5-amino-4-imidazolecarboxylate <=> 1-(5'-Phosphoribosyl)-5-amino-4-(N-succinocarboxamide)-imidazole. ATP + 1-(5-Phospho-D-ribosyl)-5-amino-4-imidazolecarboxylate + L-Aspartate <=> ADP + Orthophosphate + 1-(5'-Phosphoribosyl)-5-amino-4-(N-succinocarboxamide)-imidazole (R04591, EC 6.3.2.6). Catalysed by phosphoribosylaminoimidazole-succinocarboxamide synthase: Phep_1864.
Step 9: 1-(5'-Phosphoribosyl)-5-amino-4-(N-succinocarboxamide)-imidazole <=> 1-(5'-Phosphoribosyl)-5-amino-4-imidazolecarboxamide. 1-(5'-Phosphoribosyl)-5-amino-4-(N-succinocarboxamide)-imidazole <=> Fumarate + 1-(5'-Phosphoribosyl)-5-amino-4-imidazolecarboxamide (R04559, EC 4.3.2.2). Catalysed by adenylosuccinate lyase: Phep_2933.
Step 10: 1-(5'-Phosphoribosyl)-5-amino-4-imidazolecarboxamide <=> 1-(5'-Phosphoribosyl)-5-formamido-4-imidazolecarboxamide. 10-Formyltetrahydrofolate + 1-(5'-Phosphoribosyl)-5-amino-4-imidazolecarboxamide <=> Tetrahydrofolate + 1-(5'-Phosphoribosyl)-5-formamido-4-imidazolecarboxamide (R04560, EC 2.1.2.3). Catalysed by phosphoribosylaminoimidazolecarboxamide formyltransferase / IMP cyclohydrolase: Phep_0809.
Step 11: 1-(5'-Phosphoribosyl)-5-formamido-4-imidazolecarboxamide <=> IMP. IMP + H2O <=> 1-(5'-Phosphoribosyl)-5-formamido-4-imidazolecarboxamide (R01127, EC 3.5.4.10). Catalysed by phosphoribosylaminoimidazolecarboxamide formyltransferase / IMP cyclohydrolase: Phep_0809.

KDO2-lipid A biosynthesis, Raetz pathway, LpxL-LpxM type (module M00060, partly present)
Step 1: UDP-N-acetyl-alpha-D-glucosamine <=> UDP-3-O-(3-hydroxytetradecanoyl)-N-acetylglucosamine. (3R)-3-Hydroxytetradecanoyl-[acyl-carrier protein] + UDP-N-acetyl-alpha-D-glucosamine <=> Acyl-carrier protein + UDP-3-O-(3-hydroxytetradecanoyl)-N-acetylglucosamine (R04567, EC 2.3.1.129). Catalysed by UDP-N-acetylglucosamine acyltransferase: Phep_4278.
Step 2: UDP-3-O-(3-hydroxytetradecanoyl)-N-acetylglucosamine <=> UDP-3-O-(3-hydroxytetradecanoyl)-D-glucosamine. UDP-3-O-(3-hydroxytetradecanoyl)-N-acetylglucosamine + H2O <=> UDP-3-O-(3-hydroxytetradecanoyl)-D-glucosamine + Acetate (R04587, EC 3.5.1.108). Catalysed by UDP-3-O-[3-hydroxymyristoyl] N-acetylglucosamine deacetylase / 3-hydroxyacyl-[acyl-carrier-protein] dehydratase: Phep_4279.
Step 3: UDP-3-O-(3-hydroxytetradecanoyl)-D-glucosamine <=> UDP-2,3-bis(3-hydroxytetradecanoyl)glucosamine. UDP-3-O-(3-hydroxytetradecanoyl)-D-glucosamine + (3R)-3-Hydroxytetradecanoyl-[acyl-carrier protein] <=> UDP-2,3-bis(3-hydroxytetradecanoyl)glucosamine + Acyl-carrier protein (R04550, EC 2.3.1.191). Catalysed by UDP-3-O-[3-hydroxymyristoyl] glucosamine N-acyltransferase: Phep_4280.
Step 4: UDP-2,3-bis(3-hydroxytetradecanoyl)glucosamine <=> Lipid X. UDP-2,3-bis(3-hydroxytetradecanoyl)glucosamine + H2O <=> UMP + Lipid X (R04549, EC 3.6.1.54). Catalysed by UDP-2,3-diacylglucosamine hydrolase: Phep_4118.
Step 5: UDP-2,3-bis(3-hydroxytetradecanoyl)glucosamine + Lipid X <=> Lipid A disaccharide. UDP-2,3-bis(3-hydroxytetradecanoyl)glucosamine + Lipid X <=> UDP + Lipid A disaccharide (R04606, EC 2.4.1.182). Catalysed by lipid-A-disaccharide synthase: Phep_3513.
Step 6: Lipid A disaccharide <=> 2,3,2'3'-Tetrakis(3-hydroxytetradecanoyl)-D-glucosaminyl-1,6-beta-D-glucosamine 1,4'-bisphosphate. ATP + Lipid A disaccharide <=> ADP + 2,3,2'3'-Tetrakis(3-hydroxytetradecanoyl)-D-glucosaminyl-1,6-beta-D-glucosamine 1,4'-bisphosphate (R04657, EC 2.7.1.130). Catalysed by tetraacyldisaccharide 4'-kinase: Phep_0645.
Step 7: 2,3,2'3'-Tetrakis(3-hydroxytetradecanoyl)-D-glucosaminyl-1,6-beta-D-glucosamine 1,4'-bisphosphate <=> 3-Deoxy-D-manno-octulosonyl-lipid IV(A). 2,3,2'3'-Tetrakis(3-hydroxytetradecanoyl)-D-glucosaminyl-1,6-beta-D-glucosamine 1,4'-bisphosphate + CMP-3-deoxy-D-manno-octulosonate <=> 3-Deoxy-D-manno-octulosonyl-lipid IV(A) + CMP (R04658, EC 2.4.99.12). Catalysed by 3-deoxy-D-manno-octulosonic-acid transferase: Phep_3616.
Step 8: 3-Deoxy-D-manno-octulosonyl-lipid IV(A) <=> KDO2-lipid IVA. 3-Deoxy-D-manno-octulosonyl-lipid IV(A) + CMP-3-deoxy-D-manno-octulosonate <=> KDO2-lipid IVA + CMP (R05074, EC 2.4.99.13). Catalysed by 3-deoxy-D-manno-octulosonic-acid transferase: Phep_3616.
Step 9: KDO2-lipid IVA <=> Lauroyl-KDO2-lipid IV(A). Dodecanoyl-[acyl-carrier protein] + KDO2-lipid IVA <=> Lauroyl-KDO2-lipid IV(A) + Acyl-carrier protein (R05146, EC 2.3.1.241). Catalysed by Kdo2-lipid IVA lauroyltransferase/acyltransferase: Phep_2172.
Step 10: Lauroyl-KDO2-lipid IV(A) <=> KDO2-lipid A. Reaction R05075. No gene is listed for this step.

Lysine biosynthesis, succinyl-DAP pathway, aspartate => lysine (module M00016, partly present)
Step 1: L-Aspartate <=> 4-Phospho-L-aspartate. Reaction R00480 (Phep_2333, Phep_2925, Phep_3804), as in step 1 of module M00527.
Step 2: 4-Phospho-L-aspartate <=> L-Aspartate 4-semialdehyde. Reaction R02291 (Phep_3654), as in step 2 of module M00527.
Step 3: L-Aspartate 4-semialdehyde <=> (2S,4S)-4-Hydroxy-2,3,4,5-tetrahydrodipicolinate. Reaction R10147 (Phep_0522, Phep_2814, Phep_3319, Phep_3581), as in step 3 of module M00527.
Step 4: (2S,4S)-4-Hydroxy-2,3,4,5-tetrahydrodipicolinate <=> 2,3,4,5-Tetrahydrodipicolinate. Reaction R04198 (Phep_3529), as in step 4 of module M00527. Alternatively: Reaction R04199 (Phep_3529), as in step 4 of module M00527.
Step 5: 2,3,4,5-Tetrahydrodipicolinate <=> N-Succinyl-2-L-amino-6-oxoheptanedioate. Succinyl-CoA + 2,3,4,5-Tetrahydrodipicolinate + H2O <=> CoA + N-Succinyl-2-L-amino-6-oxoheptanedioate (R04365, EC 2.3.1.117). Catalysed by 2,3,4,5-tetrahydropyridine-2,6-dicarboxylate N-succinyltransferase: Phep_0858.
Step 6: N-Succinyl-2-L-amino-6-oxoheptanedioate <=> N-Succinyl-LL-2,6-diaminoheptanedioate. N-Succinyl-LL-2,6-diaminoheptanedioate + 2-Oxoglutarate <=> N-Succinyl-2-L-amino-6-oxoheptanedioate + L-Glutamate (R04475, EC 2.6.1.17). Catalysed by acetylornithine/N-succinyldiaminopimelate aminotransferase: Phep_4207.
Step 7: N-Succinyl-LL-2,6-diaminoheptanedioate <=> LL-2,6-Diaminoheptanedioate. Reaction R02734. No gene is listed for this step.
Step 8: LL-2,6-Diaminoheptanedioate <=> meso-2,6-Diaminoheptanedioate. Reaction R02735 (Phep_0208), as in step 6 of module M00527.
Step 9: meso-2,6-Diaminoheptanedioate <=> L-Lysine. Reaction R00451 (Phep_2332), as in step 7 of module M00527.

Methionine biosynthesis, aspartate => homoserine => methionine (module M00017, partly present)
Step 1: L-Aspartate <=> 4-Phospho-L-aspartate. Reaction R00480 (Phep_2333, Phep_2925, Phep_3804), as in step 1 of module M00527.
Step 2: 4-Phospho-L-aspartate <=> L-Aspartate 4-semialdehyde. Reaction R02291 (Phep_3654), as in step 2 of module M00527.
Step 3: L-Aspartate 4-semialdehyde <=> L-Homoserine. Reaction R01773 (Phep_1873, Phep_3804), as in step 3 of module M00018. Alternatively: Reaction R01775 (Phep_1873, Phep_3804), as in step 3 of module M00018.
Step 4: L-Homoserine <=> O-Succinyl-L-homoserine. Succinyl-CoA + L-Homoserine <=> CoA + O-Succinyl-L-homoserine (R01777, EC 2.3.1.46). Catalysed by homoserine O-acetyltransferase/O-succinyltransferase: Phep_1874; homoserine O-succinyltransferase/O-acetyltransferase: Phep_3162.
Step 5: O-Succinyl-L-homoserine <=> L-Cystathionine. O-Succinyl-L-homoserine + L-Cysteine <=> L-Cystathionine + Succinate (R03260, EC 2.5.1.48). Catalysed by cystathionine gamma-synthase: Phep_1876.
Step 6: From the product of step 3: L-Homoserine <=> O-Phospho-L-homoserine. Reaction R01771 (Phep_3803), as in step 4 of module M00018.
Step 7: O-Phospho-L-homoserine <=> L-Cystathionine. Reaction R13363. No gene is listed for this step.
Step 8: L-Cystathionine <=> L-Homocysteine. Reaction R01286. No gene is listed for this step.
Step 9: L-Homocysteine <=> L-Methionine. 5-Methyltetrahydrofolate + L-Homocysteine <=> Tetrahydrofolate + L-Methionine (R00946, EC 2.1.1.13). Catalysed by 5-methyltetrahydrofolate--homocysteine methyltransferase: Phep_3799. Alternatively: 5-Methyltetrahydropteroyltri-L-glutamate + L-Homocysteine <=> Tetrahydropteroyltri-L-glutamate + L-Methionine (R04405, EC 2.1.1.14). Catalysed by 5-methyltetrahydropteroyltriglutamate--homocysteine methyltransferase: Phep_3138.

Reductive citrate cycle (Arnon-Buchanan cycle) (module M00173, partly present)
Step 1: Acetyl-CoA <=> Pyruvate. Reaction R01196 or R10866. No gene is listed for this step.
Step 2: Pyruvate <=> Phosphoenolpyruvate. ATP + Pyruvate + H2O <=> AMP + Phosphoenolpyruvate + Orthophosphate (R00199, EC 2.7.9.2). Catalysed by pyruvate, water dikinase: Phep_3585.
Step 3: Phosphoenolpyruvate <=> Oxaloacetate. Orthophosphate + Oxaloacetate <=> H2O + Phosphoenolpyruvate + CO2 (R00345, EC 4.1.1.31). Catalysed by phosphoenolpyruvate carboxylase: Phep_4263.
Step 4: Oxaloacetate <=> (S)-Malate. Reaction R00342 (Phep_0864), as in step 10 of module M00009.
Step 5: (S)-Malate <=> Fumarate. Reaction R01082 (Phep_0160), as in step 9 of module M00009.
Step 6: Fumarate <=> Succinate. Reaction R02164 (Phep_0211, Phep_3264, Phep_0212, Phep_3263, Phep_0210, Phep_3265), as in step 8 of module M00009.
Step 7: Succinate <=> Succinyl-CoA. Reaction R00405 (Phep_0686, Phep_3018), as in step 7 of module M00009.
Step 8: Succinyl-CoA <=> 2-Oxoglutarate. Reaction R01197. No gene is listed for this step.
Step 9: 2-Oxoglutarate <=> Isocitrate. Reaction R00267 (Phep_0734), as in step 3 of module M00009.
Step 10: Isocitrate <=> cis-Aconitate. Reaction R01900 (Phep_0660), as in step 2 of module M00009.
Step 11: cis-Aconitate <=> Citrate. Reaction R01325 (Phep_0660), as in step 2 of module M00009.
Step 12: Citrate <=> (3S)-Citryl-CoA. Reaction R01322. No gene is listed for this step.
Step 13: (3S)-Citryl-CoA <=> Oxaloacetate + Acetyl-CoA. Reaction R00354. No gene is listed for this step.

Riboflavin biosynthesis, plants and bacteria, GTP => riboflavin/FMN/FAD (module M00125, partly present)
Step 1: GTP <=> 2,5-Diamino-6-(5-phospho-D-ribosylamino)pyrimidin-4(3H)-one. GTP + 4 H2O <=> Formate + 2,5-Diamino-6-(5-phospho-D-ribosylamino)pyrimidin-4(3H)-one + 2 Orthophosphate (R00425, EC 3.5.4.25). Catalysed by 3,4-dihydroxy 2-butanone 4-phosphate synthase / GTP cyclohydrolase II: Phep_3561.
Step 2: 2,5-Diamino-6-(5-phospho-D-ribosylamino)pyrimidin-4(3H)-one <=> 5-Amino-6-(5'-phosphoribosylamino)uracil. 2,5-Diamino-6-(5-phospho-D-ribosylamino)pyrimidin-4(3H)-one + H2O <=> 5-Amino-6-(5'-phosphoribosylamino)uracil + Ammonia (R03459, EC 3.5.4.26). Catalysed by diaminohydroxyphosphoribosylaminopyrimidine deaminase / 5-amino-6-(5-phosphoribosylamino)uracil reductase: Phep_2177.
Step 3: 5-Amino-6-(5'-phosphoribosylamino)uracil <=> 5-Amino-6-(5'-phospho-D-ribitylamino)uracil. 5-Amino-6-(5'-phospho-D-ribitylamino)uracil + NADP+ <=> 5-Amino-6-(5'-phosphoribosylamino)uracil + NADPH + H+ (R03458, EC 1.1.1.193). Catalysed by diaminohydroxyphosphoribosylaminopyrimidine deaminase / 5-amino-6-(5-phosphoribosylamino)uracil reductase: Phep_2177.
Step 4: 5-Amino-6-(5'-phospho-D-ribitylamino)uracil <=> 5-Amino-6-(1-D-ribitylamino)uracil. Reaction R07280. No gene is listed for this step.
Step 5: New starting compound: D-Ribulose 5-phosphate <=> L-3,4-Dihydroxybutan-2-one 4-phosphate. D-Ribulose 5-phosphate <=> L-3,4-Dihydroxybutan-2-one 4-phosphate + Formate (R07281, EC 4.1.99.12). Catalysed by 3,4-dihydroxy 2-butanone 4-phosphate synthase / GTP cyclohydrolase II: Phep_3561.
Step 6: 5-Amino-6-(1-D-ribitylamino)uracil + L-3,4-Dihydroxybutan-2-one 4-phosphate <=> 6,7-Dimethyl-8-(D-ribityl)lumazine. 5-Amino-6-(1-D-ribitylamino)uracil + L-3,4-Dihydroxybutan-2-one 4-phosphate <=> 6,7-Dimethyl-8-(D-ribityl)lumazine + 2 H2O + Orthophosphate (R04457, EC 2.5.1.78). Catalysed by 6,7-dimethyl-8-ribityllumazine synthase: Phep_0527.
Step 7: 6,7-Dimethyl-8-(D-ribityl)lumazine <=> Riboflavin. 2 6,7-Dimethyl-8-(D-ribityl)lumazine <=> Riboflavin + 5-Amino-6-(1-D-ribitylamino)uracil (R00066, EC 2.5.1.9). Catalysed by riboflavin synthase: Phep_3288.
Step 8: Riboflavin <=> FMN. ATP + Riboflavin <=> ADP + FMN (R00549, EC 2.7.1.26). Catalysed by riboflavin kinase / FMN adenylyltransferase: Phep_3549.
Step 9: FMN <=> FAD. ATP + FMN <=> Diphosphate + FAD (R00161, EC 2.7.7.2). Catalysed by riboflavin kinase / FMN adenylyltransferase: Phep_3549.

Pimeloyl-ACP biosynthesis, BioC-BioH pathway, malonyl-ACP => pimeloyl-ACP (module M00572, partly present)
Step 1: Malonyl-[acyl-carrier protein] <=> Malonyl-[acp] methyl ester. Reaction R09543. No gene is listed for this step.
Step 2: Malonyl-[acp] methyl ester <=> 3-Ketoglutaryl-[acp] methyl ester. Malonyl-[acp] methyl ester + Malonyl-[acyl-carrier protein] <=> 3-Ketoglutaryl-[acp] methyl ester + CO2 + Acyl-carrier protein (R10115, EC 2.3.1.179, 2.3.1.41). Catalysed by 3-oxoacyl-[acyl-carrier-protein] synthase I: Phep_1640; 3-oxoacyl-[acyl-carrier-protein] synthase II: Phep_1611, Phep_4193.
Step 3: 3-Ketoglutaryl-[acp] methyl ester <=> 3-Hydroxyglutaryl-[acp] methyl ester. 3-Ketoglutaryl-[acp] methyl ester + NADPH + H+ <=> 3-Hydroxyglutaryl-[acp] methyl ester + NADP+ (R10116, EC 1.1.1.100). Catalysed by 3-oxoacyl-[acyl-carrier protein] reductase: Phep_0695, Phep_1339, Phep_2127, Phep_2312, Phep_2599.
Step 4: 3-Hydroxyglutaryl-[acp] methyl ester <=> Enoylglutaryl-[acp] methyl ester. 3-Hydroxyglutaryl-[acp] methyl ester <=> Enoylglutaryl-[acp] methyl ester + H2O (R10117, EC 4.2.1.59). Catalysed by 3-hydroxyacyl-[acyl-carrier-protein] dehydratase: Phep_1641.
Step 5: Enoylglutaryl-[acp] methyl ester <=> Glutaryl-[acp] methyl ester. Enoylglutaryl-[acp] methyl ester + NADPH + H+ <=> Glutaryl-[acp] methyl ester + NADP+ (R10118, EC 1.3.1.10). Catalysed by enoyl-[acyl-carrier protein] reductase I: Phep_1138.
Step 6: Glutaryl-[acp] methyl ester <=> 3-Ketopimeloyl-[acp] methyl ester. Glutaryl-[acp] methyl ester + Malonyl-[acyl-carrier protein] <=> 3-Ketopimeloyl-[acp] methyl ester + CO2 + Acyl-carrier protein (R10119, EC 2.3.1.179, 2.3.1.41). Catalysed by 3-oxoacyl-[acyl-carrier-protein] synthase I: Phep_1640; 3-oxoacyl-[acyl-carrier-protein] synthase II: Phep_1611, Phep_4193.
Step 7: 3-Ketopimeloyl-[acp] methyl ester <=> 3-Hydroxypimeloyl-[acp] methyl ester. 3-Ketopimeloyl-[acp] methyl ester + NADPH + H+ <=> 3-Hydroxypimeloyl-[acp] methyl ester + NADP+ (R10120, EC 1.1.1.100). Catalysed by 3-oxoacyl-[acyl-carrier protein] reductase: Phep_0695, Phep_1339, Phep_2127, Phep_2312, Phep_2599.
Step 8: 3-Hydroxypimeloyl-[acp] methyl ester <=> Enoylpimeloyl-[acp] methyl ester. 3-Hydroxypimeloyl-[acp] methyl ester <=> Enoylpimeloyl-[acp] methyl ester + H2O (R10121, EC 4.2.1.59). Catalysed by 3-hydroxyacyl-[acyl-carrier-protein] dehydratase: Phep_1641.
Step 9: Enoylpimeloyl-[acp] methyl ester <=> Pimeloyl-[acyl-carrier protein] methyl ester. Enoylpimeloyl-[acp] methyl ester + NADPH + H+ <=> Pimeloyl-[acyl-carrier protein] methyl ester + NADP+ (R10122, EC 1.3.1.10). Catalysed by enoyl-[acyl-carrier protein] reductase I: Phep_1138.
Step 10: Pimeloyl-[acyl-carrier protein] methyl ester <=> Pimeloyl-[acyl-carrier protein]. Reaction R09725. No gene is listed for this step.

Leucine degradation, leucine => acetoacetate + acetyl-CoA (module M00036, partly present)
Step 1: L-Leucine <=> 4-Methyl-2-oxopentanoate. L-Leucine + 2-Oxoglutarate <=> 4-Methyl-2-oxopentanoate + L-Glutamate (R01090, EC 2.6.1.42). Catalysed by branched-chain amino acid aminotransferase: Phep_0259, Phep_1220, Phep_3417.
Step 2: 4-Methyl-2-oxopentanoate + Enzyme N6-(lipoyl)lysine => [Dihydrolipoyllysine-residue (2-methylpropanoyl)transferase] S-(3-methylbutanoyl)dihydrolipoyllysine. 4-Methyl-2-oxopentanoate + Thiamin diphosphate <=> 3-Methyl-1-hydroxybutyl-ThPP + CO2 (R07601, EC 1.2.4.4). Catalysed by 2-oxoisovalerate dehydrogenase E1 component: Phep_3824. Then: 3-Methyl-1-hydroxybutyl-ThPP + Enzyme N6-(lipoyl)lysine <=> [Dihydrolipoyllysine-residue (2-methylpropanoyl)transferase] S-(3-methylbutanoyl)dihydrolipoyllysine + Thiamin diphosphate (R07602, EC 1.2.4.4). Catalysed by 2-oxoisovalerate dehydrogenase E1 component: Phep_3824.
Step 3: [Dihydrolipoyllysine-residue (2-methylpropanoyl)transferase] S-(3-methylbutanoyl)dihydrolipoyllysine <=> 3-Methylbutanoyl-CoA + Enzyme N6-(dihydrolipoyl)lysine. Reaction R04097. No gene is listed for this step.
Step 4: Enzyme N6-(dihydrolipoyl)lysine <=> Enzyme N6-(lipoyl)lysine. Reaction R07618 (Phep_3001, Phep_3710), as in step 6 of module M00009.
Step 5: From the product of step 3: 3-Methylbutanoyl-CoA <=> 3-Methylcrotonyl-CoA. Reaction R04095. No gene is listed for this step.
Step 6: 3-Methylcrotonyl-CoA <=> 3-Methylglutaconyl-CoA. ATP + 3-Methylcrotonyl-CoA + HCO3- <=> ADP + Orthophosphate + 3-Methylglutaconyl-CoA (R04138, EC 6.4.1.4). Catalysed by 3-methylcrotonyl-CoA carboxylase beta subunit: Phep_1612.
Step 7: 3-Methylglutaconyl-CoA <=> (S)-3-Hydroxy-3-methylglutaryl-CoA. (S)-3-Hydroxy-3-methylglutaryl-CoA <=> 3-Methylglutaconyl-CoA + H2O (R02085, EC 4.2.1.18). Catalysed by methylglutaconyl-CoA hydratase: Phep_2546.
Step 8: (S)-3-Hydroxy-3-methylglutaryl-CoA <=> Acetoacetate. (S)-3-Hydroxy-3-methylglutaryl-CoA <=> Acetyl-CoA + Acetoacetate (R01360, EC 4.1.3.4). Catalysed by hydroxymethylglutaryl-CoA lyase: Phep_1418.

Thiamine biosynthesis, prokaryotes, AIR (+ DXP/tyrosine) => TMP/TPP (module M00127, partly present)
Step 1: Sulfur-carrier protein <=> Adenylyl-[sulfur-carrier protein]. Reaction R07459. No gene is listed for this step.
Step 2: Adenylyl-[sulfur-carrier protein] <=> Thiocarboxy-[sulfur-carrier protein]. Reaction R07461. No gene is listed for this step.
Step 3: New starting compound: L-Tyrosine <=> Iminoglycine. L-Tyrosine + S-Adenosyl-L-methionine + Reduced acceptor <=> Iminoglycine + 4-Cresol + 5'-Deoxyadenosine + L-Methionine + Acceptor (R10246, EC 4.1.99.19). Catalysed by 2-iminoacetate synthase: Phep_2471.
Step 4: 1-Deoxy-D-xylulose 5-phosphate + Iminoglycine + Thiocarboxy-[sulfur-carrier protein] <=> 2-[(2R,5Z)-2-Carboxy-4-methylthiazol-5(2H)-ylidene]ethyl phosphate. 1-Deoxy-D-xylulose 5-phosphate + Iminoglycine + Thiocarboxy-[sulfur-carrier protein] <=> 2-[(2R,5Z)-2-Carboxy-4-methylthiazol-5(2H)-ylidene]ethyl phosphate + Sulfur-carrier protein + 2 H2O (R10247, EC 2.8.1.10). Catalysed by thiazole synthase: Phep_2470.
Step 5: 2-[(2R,5Z)-2-Carboxy-4-methylthiazol-5(2H)-ylidene]ethyl phosphate <=> 2-(2-Carboxy-4-methylthiazol-5-yl)ethyl phosphate. Reaction R09977. No gene is listed for this step.
Step 6: New starting compound: Aminoimidazole ribotide <=> 4-Amino-2-methyl-5-(phosphooxymethyl)pyrimidine. Aminoimidazole ribotide + S-Adenosyl-L-methionine <=> 4-Amino-2-methyl-5-(phosphooxymethyl)pyrimidine + 5'-Deoxyadenosine + L-Methionine + Formate + CO (R03472, EC 4.1.99.17). Catalysed by phosphomethylpyrimidine synthase: Phep_2466.
Step 7: 4-Amino-2-methyl-5-(phosphooxymethyl)pyrimidine <=> 4-Amino-5-hydroxymethyl-2-methylpyrimidine diphosphate. ATP + 4-Amino-2-methyl-5-(phosphooxymethyl)pyrimidine <=> ADP + 4-Amino-5-hydroxymethyl-2-methylpyrimidine diphosphate (R04509, EC 2.7.4.7). Catalysed by hydroxymethylpyrimidine/phosphomethylpyrimidine kinase: Phep_2468.
Step 8: 4-Amino-5-hydroxymethyl-2-methylpyrimidine diphosphate + 2-(2-Carboxy-4-methylthiazol-5-yl)ethyl phosphate <=> Thiamin monophosphate. 4-Amino-5-hydroxymethyl-2-methylpyrimidine diphosphate + 2-(2-Carboxy-4-methylthiazol-5-yl)ethyl phosphate <=> Thiamin monophosphate + Diphosphate + CO2 (R10712, EC 2.5.1.3). Catalysed by thiamine-phosphate pyrophosphorylase: Phep_0119, Phep_2467, Phep_2469.
Step 9: Thiamin monophosphate <=> Thiamin diphosphate. ATP + Thiamin monophosphate <=> ADP + Thiamin diphosphate (R00617, EC 2.7.4.16). Catalysed by thiamine-monophosphate kinase: Phep_0014.

De novo pyrimidine biosynthesis, glutamine (+ PRPP) => UMP (module M00051, partly present)
Step 1: L-Glutamine <=> Carbamoyl phosphate. 2 ATP + L-Glutamine + HCO3- + H2O <=> 2 ADP + Orthophosphate + L-Glutamate + Carbamoyl phosphate (R00575, EC 6.3.5.5). Catalysed by carbamoyl-phosphate synthase large subunit: Phep_0124; carbamoyl-phosphate synthase small subunit: Phep_0705.
Step 2: Carbamoyl phosphate <=> N-Carbamoyl-L-aspartate. Carbamoyl phosphate + L-Aspartate <=> Orthophosphate + N-Carbamoyl-L-aspartate (R01397, EC 2.1.3.2). Catalysed by aspartate carbamoyltransferase catalytic subunit: Phep_1173.
Step 3: N-Carbamoyl-L-aspartate <=> (S)-Dihydroorotate. (S)-Dihydroorotate + H2O <=> N-Carbamoyl-L-aspartate (R01993, EC 3.5.2.3). Catalysed by dihydroorotase: Phep_3185, Phep_3229.
Step 4: (S)-Dihydroorotate <=> Orotate. (S)-Dihydroorotate + Quinone <=> Orotate + Hydroquinone (R01868, EC 1.3.5.2). Catalysed by dihydroorotate dehydrogenase: Phep_1266.
Step 5: Orotate + 5-Phospho-alpha-D-ribose 1-diphosphate <=> Orotidine 5'-phosphate. Orotidine 5'-phosphate + Diphosphate <=> Orotate + 5-Phospho-alpha-D-ribose 1-diphosphate (R01870, EC 2.4.2.10). Catalysed by orotate phosphoribosyltransferase: Phep_1463.
Step 6: Orotidine 5'-phosphate <=> UMP. Orotidine 5'-phosphate <=> UMP + CO2 (R00965, EC 4.1.1.23). Catalysed by orotidine-5'-phosphate decarboxylase: Phep_3069.

Arginine biosynthesis, glutamate => acetylcitrulline => arginine (module M00845, partly present)
Step 1: L-Glutamate <=> N-Acetyl-L-glutamate. Reaction R00259. No gene is listed for this step.
Step 2: N-Acetyl-L-glutamate <=> N-Acetyl-L-glutamate 5-phosphate. ATP + N-Acetyl-L-glutamate <=> ADP + N-Acetyl-L-glutamate 5-phosphate (R02649, EC 2.7.2.8). Catalysed by acetylglutamate kinase: Phep_4205.
Step 3: N-Acetyl-L-glutamate 5-phosphate <=> N-Acetyl-L-glutamate 5-semialdehyde. N-Acetyl-L-glutamate 5-semialdehyde + Orthophosphate + NADP+ <=> N-Acetyl-L-glutamate 5-phosphate + NADPH + H+ (R03443, EC 1.2.1.38). Catalysed by N-acetyl-gamma-glutamyl-phosphate reductase: Phep_4208.
Step 4: N-Acetyl-L-glutamate 5-semialdehyde <=> N-Acetylornithine. N-Acetylornithine + 2-Oxoglutarate <=> N-Acetyl-L-glutamate 5-semialdehyde + L-Glutamate (R02283, EC 2.6.1.11). Catalysed by acetylornithine/N-succinyldiaminopimelate aminotransferase: Phep_4207.
Step 5: N-Acetylornithine + Carbamoyl phosphate <=> N-Acetyl-L-citrulline. Reaction R07245. No gene is listed for this step.
Step 6: N-Acetyl-L-citrulline <=> L-Citrulline. N-Acetyl-L-citrulline + H2O <=> Acetate + L-Citrulline (R09107, EC 3.5.1.16). Catalysed by acetylornithine deacetylase: Phep_4203.
Step 7: L-Citrulline + L-Aspartate <=> N-(L-Arginino)succinate. ATP + L-Citrulline + L-Aspartate <=> AMP + Diphosphate + N-(L-Arginino)succinate (R01954, EC 6.3.4.5). Catalysed by argininosuccinate synthase: Phep_4209.
Step 8: N-(L-Arginino)succinate <=> L-Arginine + Fumarate. N-(L-Arginino)succinate <=> Fumarate + L-Arginine (R01086, EC 4.3.2.1). Catalysed by argininosuccinate lyase: Phep_4202.

PreQ1 biosynthesis, GTP => 7-Aminomethyl-7-deazaguanine (module M00988, partly present)
Step 1: GTP <=> Formamidopyrimidine nucleoside triphosphate. Reaction R00428 (Phep_4149), as in step 1 of module M00126.
Step 2: Formamidopyrimidine nucleoside triphosphate <=> 2,5-Diaminopyrimidine nucleoside triphosphate. Reaction R05046 (Phep_4149), as in step 2 of module M00126.
